spermidine biosynthesis III in an organism or community that the file does not name
Subsystem of bin_169 (David-Lee86/min-com-choc), a genome-scale metabolic model of an organism or community that the file does not name. It holds 4 reactions and 5 genes.

1. S-Adenosyl-L-methionine carboxy-lyase
   S-adenosyl-L-methionine + H+ => CO2 + S-adenosyl 3-(methylsulfanyl)propylamine  (cytosol)
   Genes: bin_169_contig46_77895_78704_+

2. cadaverine aminopropyltransferase
   agmatine + S-adenosyl 3-(methylsulfanyl)propylamine => N1-(3-aminopropyl)agmatine + S-methyl-5'-thioadenosine + H+  (cytosol)
   Genes: bin_169_contig46_76996_77889_+

3. N1-aminopropylagmatine amidinohydrolase
   N1-(3-aminopropyl)agmatine + H2O => spermidine + urea  (cytosol)

4. L-Arginine carboxy-lyase
   L-arginine + H+ => agmatine + CO2  (cytosol)
   Genes: (bin_169_contig53_141080_143059_-) or (bin_169_contig46_13680_14726_-) or (bin_169_contig46_12577_13683_-)

Genes: bin_169_contig46_77895_78704_+, bin_169_contig46_76996_77889_+, bin_169_contig53_141080_143059_-, bin_169_contig46_13680_14726_-, bin_169_contig46_12577_13683_-